AGORA2 Clostridium sp M62 1: Urea cycle
Organism: Clostridium sp M62 1
3 reactions and 2 genes.

1. L-Glutamate 5-Semialdehyde Dehydratase (Spontaneous)
   L-Glutamate 5-semialdehyde → 1-Pyrroline-5-carboxylate + H2O + H+  (cytosol)

2. Ornithine Decarboxylase, EC 4.1.1.17
   H+ + Ornithine → CO2 + Putrescine  (cytosol)
   Genes: 411486.3.peg.1859

3. Spermidine Synthase, EC 2.5.1.16
   S-Adenosylmethioninamine + Putrescine → 5-Methylthioadenosine + H+ + Spermidine  (cytosol)
   Genes: 411486.3.peg.3107